Exopolysaccharide biosynthesis - Paenibacillus sp. E222
KEGG pathway pezz00543
Organism: Paenibacillus sp. E222 (Prokaryotes > Bacteria > Bacilli > Paenibacillus)
The steps and any description are KEGG's general ones. This genome's genes are matched to them by orthology.
Class: Metabolism > Glycan biosynthesis and metabolism

Extracellular polysaccharides or exopolysaccharides (EPS) are diverse macromolecules synthesized by microorganisms and secreted into the surrounding environment. Major parts of biofilms for bacterial communities are formed by exopolysaccharides, such as colonic acid, alginate, Psl polysaccharide, poly-N-acetyl-glucosamine and vibrio polysaccharide. Other examples of EPSs include amylovoran and stewartan in plant-pathogenic bacteria, as well as industrially used xanthan.

## Genes
- HW560_08620: undecaprenyl/decaprenyl-phosphate alpha-N-acetylglucosaminyl 1-phosphate transferase [K02851; EC 2.7.8.33, 2.7.8.35]
- HW560_00865: MBOAT family protein [K19294]
- cysE (HW560_09165): (GenBank) serine O-acetyltransferase [K00640; EC 2.3.1.30]
